One subsystem of blankName (saracardoso/Metabolic_Models), a genome-scale metabolic model of Homo sapiens: 47 reactions and 53 genes.

- H+ + oxalosuccinate → AKG + CO2 in the cytosol. MAR04111 (EC 1.1.1.42), encoded by IDH1 or IDH2. PMID 16489927, 9866202. Closed in the default model.
- H+ + oxalosuccinate → AKG + CO2 in the mitochondria. MAR04112 (EC 1.1.1.42), encoded by IDH1 or IDH2. PMID 16489927, 9866202. Closed in the default model.
- AKG + H+ + thiamin-PP → 3-carboxy-1-hydroxypropyl-ThPP + CO2 in the mitochondria. MAR04209 (EC 1.2.4.2), encoded by OGDH or DHTKD1 or OGDHL. PMID 10676873, 3207422. Closed in the default model.
- 3-carboxy-1-hydroxypropyl-ThPP + lipoamide → S-succinyldihydrolipoamide + thiamin-PP in the mitochondria. MAR06413 (EC 1.2.4.2), encoded by OGDH or DHTKD1 or OGDHL. PMID 10676873. Closed in the default model.
- CoA + S-succinyldihydrolipoamide → dihydrolipoamide + succinyl-CoA in the mitochondria. MAR06414 (EC 2.3.1.61), encoded by DLST. PMID 8076640, 9620315. Closed in the default model.
- acetoacetate + succinyl-CoA → acetoacetyl-CoA + succinate in the mitochondria. MAR03787 (EC 2.8.3.5), encoded by OXCT1 or OXCT2. PMID 8751852. Closed in the default model.
- CoA + GTP + succinate ⇌ GDP + Pi + succinyl-CoA in the mitochondria. MAR04147 (EC 6.2.1.4), encoded by (SUCLG1 and SUCLG2) or (SUCLA2 and SUCLG1). PMID 2943604, 3422742, 3956747, 9765291.
- ADP + Pi + succinyl-CoA ⇌ ATP + CoA + succinate in the mitochondria. MAR04152 (EC 6.2.1.5), encoded by (SUCLG1 and SUCLG2) or (SUCLA2 and SUCLG1). PMID 2943604, 3956747, 9765291.
- fumarate + ubiquinol ⇌ succinate + ubiquinone in the mitochondria. MAR04652 (EC 1.3.5.1), encoded by SDHA and SDHB and SDHC and SDHD. PMID 2843227.
- FADH2 + fumarate ⇌ FAD + succinate in the mitochondria. MAR08743 (EC 1.3.5.1), encoded by SDHA and SDHB and SDHC and SDHD.
- AKG + CoA + NAD+ → CO2 + NADH + succinyl-CoA in the mitochondria. MAR05297 (EC 1.2.4.2), encoded by DLD and OGDH and DLST. PMID 18004749, 18206986, 3207422.
- AKG + H+ + lipoamide → CO2 + S-succinyldihydrolipoamide in the mitochondria. MAR06411 (EC 1.2.4.2), encoded by OGDH or DHTKD1 or OGDHL. PMID 10676873. Closed in the default model.
- H+ + oxalosuccinate → AKG + CO2 in the peroxisome. MAR04113 (EC 1.1.1.42), encoded by IDH1 or IDH2. PMID 16489927, 9866202. Closed in the default model.
- ATP + citrate + CoA → acetyl-CoA + ADP + OAA + Pi in the cytosol. MAR04149 (EC 2.3.3.8), encoded by ACLY. PMID 1371749, 7417478. Closed in the default model.
- H+ + NADH + OAA ⇌ malate + NAD+ in the cytosol. MAR04139 (EC 1.1.1.37), encoded by MDH1 or MDH1B. PMID 6625603, 7305925.
- fumarate + H2O ⇌ malate in the cytosol. MAR04408 (EC 4.2.1.2), encoded by FH. PMID 7287666.
- fumarate + H2O ⇌ malate in the mitochondria. MAR04410 (EC 4.2.1.2), encoded by FH. PMID 7287666.
- H+ + NADH + OAA ⇌ malate + NAD+ in the mitochondria. MAR04141 (EC 1.1.1.37), encoded by MDH2. PMID 6625603, 7305925.
- citrate ⇌ isocitrate in the cytosol. MAR04454 (EC 4.2.1.3), encoded by ACO1 or IREB2. PMID 15263083, 16511074.
- isocitrate + NADP+ → AKG + CO2 + NADPH in the cytosol. MAR00710 (EC 1.1.1.42), encoded by IDH1 or IDH2. PMID 10521434, 15173171. Closed in the default model.
- cis-aconitate + H2O → citrate in the mitochondria. MAR04458 (EC 4.2.1.3), encoded by ACO2 or ACO1. PMID 15263083, 16511074. Closed in the default model.
- citrate + CoA + H+ → acetyl-CoA + H2O + OAA in the mitochondria. MAR04145 (EC 2.3.3.1, 2.3.3.3), encoded by CS. PMID 12549038. Closed in the default model.
- citrate → isocitrate in the mitochondria. MAR04456 (EC 4.2.1.3), encoded by ACO2 or ACO1. PMID 15263083, 16511074. Closed in the default model.
- isocitrate + NAD+ → AKG + CO2 + NADH in the mitochondria. MAR03957 (EC 1.1.1.41), encoded by IDH3G or IDH3B or IDH3A. Closed in the default model.
- isocitrate + NADP+ → AKG + CO2 + NADPH in the mitochondria. MAR03958 (EC 1.1.1.42), encoded by IDH1 or IDH2. Closed in the default model.
- citrate → acetate + OAA in the mitochondria. MAR05294 (EC 4.1.-.-), encoded by CLYBL. PMID 11741334. Closed in the default model.
- H+ + hydroxypyruvate + NADPH → glycerate + NADP+ in the cytosol. MAR04465 (EC 1.1.1.79, 1.1.1.81), encoded by GRHPR. PMID 2689175, 4835376, 8120891, 9463747. Closed in the default model.
- ATP + glycerate → 2-phospho-D-glycerate + ADP + H+ in the cytosol. MAR08781, no gene assigned. Closed in the default model.
- H+ + NADPH + oxalosuccinate → isocitrate + NADP+ in the cytosol. MAR04585 (EC 1.1.1.42), encoded by IDH1 or IDH2. PMID 10521434, 16489927, 9866202. Closed in the default model.
- H+ + NADPH + oxalosuccinate → isocitrate + NADP+ in the mitochondria. MAR04586 (EC 1.1.1.42), encoded by IDH1 or IDH2. PMID 10521434, 16489927, 9866202. Closed in the default model.
- H+ + NADPH + oxalosuccinate → isocitrate + NADP+ in the peroxisome. MAR04587 (EC 1.1.1.42), encoded by IDH1 or IDH2. PMID 10521434, 16489927, 9866202. Closed in the default model.
- H+ + NADH + oxalosuccinate → isocitrate + NAD+ in the mitochondria. MAR04588 (EC 1.1.1.42), encoded by IDH1 or IDH2. PMID 10521434, 16489927, 18484410, 9866202. Closed in the default model.
- cis-aconitate + H2O → isocitrate in the mitochondria. MAR04589 (EC 4.2.1.3), encoded by ACO2 or ACO1. PMID 15263083, 16511074. Closed in the default model.
- glycolate + O2 → glyoxalate + H2O2 in the peroxisome. MAR07706 (EC 1.1.3.15), encoded by HAO1 or HAO2. Closed in the default model.
- glyoxalate + H2O + O2 → H+ + H2O2 + oxalate in the peroxisome. MAR07704 (EC 1.1.3.15), encoded by HAO1 or HAO2.
- ATP + D-xylulose → ADP + D-xylulose-1-phosphate + H+ in the cytosol. MAR08772 (EC 2.7.1.3), encoded by KHK. Closed in the default model.
- D-xylulose-1-phosphate → DHAP + glycolaldehyde in the cytosol. MAR08773 (EC 4.1.2.13), encoded by ALDOC or ALDOB or ALDOA or LOC112694756. Closed in the default model.
- glycolaldehyde + H2O + NAD+ → glycolate + 2 H+ + NADH in the cytosol. MAR08775 (EC 1.2.1.4, 1.2.1.5), encoded by ALDH3B1 or ALDH3A2 or ALDH3A1 or ALDH3B2 or ALDH9A1 or ALDH7A1 or ALDH1A3.
- H+ + hydroxypyruvate → CO2 + glycolaldehyde in the cytosol. MAR08774, no gene assigned.
- H+ + hydroxypyruvate → CO2 + glycolaldehyde in the mitochondria. MAR08777, no gene assigned. Closed in the default model.
- glycolaldehyde + H2O + NAD+ → glycolate + 2 H+ + NADH in the mitochondria. MAR08778 (EC 1.2.1.3), encoded by ALDH3A2 or ALDH2 or ALDH1B1 or ALDH9A1 or ALDH7A1. Closed in the default model.
- glyoxalate + H+ + NADPH → glycolate + NADP+ in the mitochondria. MAR08779, encoded by GRHPR. Closed in the default model.
- glyoxalate + H2O + NAD+ → 2 H+ + NADH + oxalate in the cytosol. MAR08780 (EC 1.1.1.27), encoded by LDHB or UEVLD or LDHC or LDHAL6A or LDHD or LDHAL6B. Closed in the default model.
- H+ + hydroxypyruvate + NADH → glycerate + NAD+ in the cytosol. MAR08782 (EC 1.1.1.79, 1.1.1.81), encoded by GRHPR.
- 3 H+ + 2 hydroxypyruvate + NADH → NAD+ + 2 (S)-Glycerate in the cytosol. Hydroxypyruvate Reductase (NADH) (EC 1.1.1.27), encoded by (LDHB and LDHA) or LDHB or LDHA or LDHC or LDHAL6A or LDHD or LDHAL6B. PMID 14635115, 5635456.
- NAD+ + malate ⇌ H+ + NADH + OAA in the peroxisome. Malate Dehydrogenase, Peroxisomal, no gene assigned. PMID 17173541.
- citrate → acetate + OAA in the cytosol. Citrate Lyase (EC 4.1.3.6), encoded by CLYBL. PMID 11741334. Closed in the default model.

Subsystem: Tricarboxylic acid cycle and glyoxylate/dicarboxylate metabolism